Cardiolipin Biosynthesis CL(a-13:0/i-15:0/a-25:0/i-19:0)[rac] (SMP0396220)

Organism: Homo sapiens
Category: Metabolite Pathway / Metabolic

Description:
Cardiolipin (CL) is an important component of the inner mitochondrial membrane where it constitutes about 20% of the total lipid composition. It is essential for the optimal function of numerous enzymes that are involved in mitochondrial energy metabolism (Wikipedia). Cardiolipin biosynthesis occurs mainly in the mitochondria, but there also exists an alternative synthesis route for CDP-diacylglycerol that takes place in the endoplasmic reticulum. This second route may supplement this pathway. All membrane-localized enzymes are coloured dark green in the image. First, dihydroxyacetone phosphate (or glycerone phosphate) from glycolysis is used by the cytosolic enzyme glycerol-3-phosphate dehydrogenase [NAD(+)] to synthesize sn-glycerol 3-phosphate. Second, the mitochondrial outer membrane enzyme glycerol-3-phosphate acyltransferase esterifies an acyl-group to the sn-1 position of sn-glycerol 3-phosphate to form 1-acyl-sn-glycerol 3-phosphate (lysophosphatidic acid or LPA). Third, the enzyme 1-acyl-sn-glycerol-3-phosphate acyltransferase converts LPA into phosphatidic acid (PA or 1,2-diacyl-sn-glycerol 3-phosphate) by esterifying an acyl-group to the sn-2 position of the glycerol backbone. PA is then transferred to the inner mitochondrial membrane to continue cardiolipin synthesis. Fourth, magnesium-dependent phosphatidate cytidylyltransferase catalyzes the conversion of PA into CDP-diacylglycerol. Fifth, CDP-diacylglycerol--glycerol-3-phosphate 3-phosphatidyltransferase synthesizes phosphatidylglycerophosphate (PGP). Sixth, phosphatidylglycerophosphatase and protein-tyrosine phosphatase dephosphorylates PGP to form phosphatidylglycerol (PG). Last, cardiolipin synthase catalyzes the synthesis of cardiolipin by transferring a phosphatidyl group from a second CDP-diacylglycerol to PG. It requires a divalent metal cation cofactor.

Reactions among these elements:
1. Dihydroxyacetone phosphate + NADH => Glycerol 3-phosphate + NAD; enzyme: Glycerol-3-phosphate dehydrogenase [NAD(+)], cytoplasmic (GPD1)
2. Anteisotridecanoyl-CoA + Glycerol 3-phosphate => Coenzyme A + LysoPA(a-13:0/0:0); enzyme: Glycerol-3-phosphate acyltransferase (GPAM)
3. LysoPA(a-13:0/0:0) + Isopentadecanoyl-CoA => PA(a-13:0/i-15:0) + Coenzyme A; enzyme: 1-Acyl-sn-glycerol-3-phosphate acyltransferase epsilon (AGPAT5)
4. Cytidine triphosphate + PA(a-13:0/i-15:0) => Pyrophosphate + CDP-DG(a-13:0/i-15:0); enzyme: Phosphatidate cytidylyltransferase 2 (CDS2)
5. CDP-DG(a-13:0/i-15:0) + Glycerol 3-phosphate => PGP(a-13:0/i-15:0) + Cytidine monophosphate; enzyme: CDP-diacylglycerol--glycerol-3-phosphate 3-phosphatidyltransferase, mitochondrial (PGS1)

Proteins:
Glycerol-3-phosphate dehydrogenase [NAD(+)], cytoplasmic (GPD1, P21695); 1-Acyl-sn-glycerol-3-phosphate acyltransferase epsilon (AGPAT5, Q9NUQ2); Phosphatidate cytidylyltransferase 2 (CDS2, O95674); CDP-diacylglycerol--glycerol-3-phosphate 3-phosphatidyltransferase, mitochondrial (PGS1, Q32NB8); Phosphatidylglycerophosphatase and protein-tyrosine phosphatase 1 (PTPMT1, Q8WUK0); Cardiolipin synthase (CRLS1, Q9UJA2); Glycerol-3-phosphate acyltransferase

Genes in the diagram:
GPAM

Metabolites:
Anteisotridecanoyl-CoA; CDP-DG(a-13:0/i-15:0); CDP-DG(a-25:0/i-19:0); Coenzyme A; Cytidine monophosphate; Cytidine triphosphate; Dihydroxyacetone phosphate; Glycerol 3-phosphate; Hydrogen Ion; Isopentadecanoyl-CoA; LysoPA(a-13:0/0:0); NAD; NADH; PA(a-13:0/i-15:0); PG(16:0/16:0); PGP(a-13:0/i-15:0); Phosphate; Pyrophosphate; Water

References:
PMID 16678169, PMID 21173190, PMID 22409430, PMID 16460752, PMID 24549054, PMID 7772607, PMID 14702039, PMID 17974005